Others in Shigella flexneri K 304
Subsystem of AGORA2 Shigella flexneri K 304, a genome-scale metabolic model of Shigella flexneri K 304, version 2.01. It holds 3 reactions and 3 genes.

reaction | equation | compartment | EC | gene rule | PMID
CRNCDH: Carnityl-CoA dehydratse | L-Carnitinyl-CoA ⇌ crotonobetainyl-CoA + H2O | cytosol | 4.2.1.149 | SFK304_RS00735 | -
PRODTHLOX: NADPH protein-disulfide oxidoreductase | NADP+ + Protein dithiol ⇌ H+ + NADPH + Protein disulfide | cytosol | - | SFK304_RS25840 | -
TRDOXOX: Peptide-methionine thioredoxin-disulfide S-oxidoreductase | H2O + Peptide-L-methionine + Oxidized thioredoxin ⇌ Peptide-L-methionine (R)-S-oxide + Reduced thioredoxin | cytosol | - | SFK304_RS09825 | -

Genes: SFK304_RS00735, SFK304_RS25840, SFK304_RS09825